One subsystem of v4.1.2 (JBiaggi/GECKO), a genome-scale metabolic model of Yarrowia lipolytica: 44 reactions and 20 genes.

1. 5'-nucleotidase (CMP), EC 3.1.3.-
   0.349138 prot_Q6C090 + CMP + H2O → cytidine + phosphate  (cytoplasm)
   Genes: YALI0F26785g
   Evidence: PMID 11934891, 23670538
   Note: Reaction included due to orthology and bidirectional BLAST with S. cerevisiae gene, added by getModelFromHomology

2. 5'-nucleotidase (IMP), EC 3.1.3.99
   0.034884 prot_Q6C673 + H2O + IMP → inosine + phosphate  (cytoplasm)
   Genes: YALI0E11913g
   Evidence: PMID 12735798
   Note: Reaction included due to orthology and bidirectional BLAST with S. cerevisiae gene, added by getModelFromHomology

3. inosine phosphorylase, EC 2.4.2.1
   0.000316399 prot_Q6BZX6 + inosine + phosphate → alpha-D-ribose 1-phosphate + hypoxanthine  (cytoplasm)
   Genes: YALI0F30129g
   Evidence: PMID 23670538
   Note: Reaction included due to orthology and bidirectional BLAST with S. cerevisiae gene, added by getModelFromHomology

4. guanosine phosphorylase (reversible), EC 2.4.2.1
   0.0560707 prot_Q6BZX6 + alpha-D-ribose 1-phosphate + guanine → guanosine + phosphate  (cytoplasm)
   Genes: YALI0F30129g
   Evidence: PMID 23670538
   Note: Reaction included due to orthology and bidirectional BLAST with S. cerevisiae gene, added by getModelFromHomology

5. guanosine phosphorylase, EC 2.4.2.1
   0.0101132 prot_Q6BZX6 + guanosine + phosphate → alpha-D-ribose 1-phosphate + guanine  (cytoplasm)
   Genes: YALI0F30129g
   Evidence: PMID 23670538
   Note: Reaction included due to orthology and bidirectional BLAST with S. cerevisiae gene, added by getModelFromHomology

6. inosine phosphorylase (reversible), EC 2.4.2.1
   0.0697572 prot_Q6BZX6 + alpha-D-ribose 1-phosphate + hypoxanthine → inosine + phosphate  (cytoplasm)
   Genes: YALI0F30129g
   Evidence: PMID 23670538
   Note: Reaction included due to orthology and bidirectional BLAST with S. cerevisiae gene, added by getModelFromHomology

7. purine-nucleoside phosphorylase (nicotinate) (reversible), EC 2.4.2.1
   0.0738264 prot_Q6BZX6 + alpha-D-ribose 1-phosphate + H+ + nicotinate → nicotinate D-ribonucleoside + phosphate  (cytoplasm)
   Genes: YALI0F30129g
   Note: Reaction curated by previous model reconstruction (iNL895, iYL619_PCP, etc.)

8. purine-nucleoside phosphorylase (nicotinate), EC 2.4.2.1
   nicotinate D-ribonucleoside + 0.0779856 prot_Q6BZX6 + phosphate → alpha-D-ribose 1-phosphate + H+ + nicotinate  (cytoplasm)
   Genes: YALI0F30129g
   Note: Reaction curated by previous model reconstruction (iNL895, iYL619_PCP, etc.)

9. NAPRtase, EC 6.3.4.21
   51.1289 prot_Q6CG74 + H+ + nicotinate + PRPP → diphosphate + nicotinic acid D-ribonucleotide  (cytoplasm)
   Genes: YALI0B00220g
   Note: Reaction included due to orthology and bidirectional BLAST with S. cerevisiae gene, added by getModelFromHomology

10. nicotinate-nucleotide adenylyltransferase, EC 2.7.7.1, 2.7.7.18
   0.274608 prot_Q6C4M1 + ATP + H+ + nicotinic acid D-ribonucleotide → deamido-NAD(+) + diphosphate  (cytoplasm)
   Genes: YALI0E25652g
   Evidence: PMID 15078171
   Note: Reaction included due to orthology and bidirectional BLAST with S. cerevisiae gene, added by getModelFromHomology

11. NAD synthase, EC 6.3.5.1
   3.43316 prot_Q6CGE0 + ATP + deamido-NAD(+) + H2O + L-glutamine → AMP + diphosphate + H+ + L-glutamate + NAD  (cytoplasm)
   Genes: YALI0A20108g
   Evidence: PMID 12771147
   Note: Reaction included due to orthology and bidirectional BLAST with S. cerevisiae gene, added by getModelFromHomology

12. nicotinate riboside kinase, EC 2.7.1.22
   nicotinate D-ribonucleoside + 4.79804 prot_Q6CEL5 + ATP → nicotinate D-ribonucleotide + ADP + H+  (cytoplasm)
   Genes: YALI0B14729g
   Note: Reaction curated by previous model reconstruction (iNL895, iYL619_PCP, etc.)

13. nucleotidase (nicotinate D-ribonucleotide), EC 3.1.3.5
   nicotinate D-ribonucleotide + 0.0136684 prot_Q6CHJ3 + H2O → nicotinate D-ribonucleoside + phosphate  (cytoplasm)
   Genes: YALI0A08217g
   Note: Reaction curated by previous model reconstruction (iNL895, iYL619_PCP, etc.)

14. nucleotidase (nicotinate D-ribonucleotide), EC 3.1.3.5
   nicotinate D-ribonucleotide + 0.0138236 prot_Q6CBD2 + H2O → nicotinate D-ribonucleoside + phosphate  (cytoplasm)
   Genes: YALI0C19866g
   Note: Reaction curated by previous model reconstruction (iNL895, iYL619_PCP, etc.)

15. 5'-nucleotidase (UMP), EC 3.1.3.-
   0.476296 prot_Q6C090 + H2O + UMP → phosphate + uridine  (cytoplasm)
   Genes: YALI0F26785g
   Evidence: PMID 11934891, 23670538
   Note: Reaction included due to orthology and bidirectional BLAST with S. cerevisiae gene, added by getModelFromHomology

16. uridine hydrolase, EC 3.2.2.3
   0.498125 prot_Q6C307 + H2O + uridine → D-ribose + uracil  (cytoplasm)
   Genes: YALI0F03597g
   Evidence: PMID 23670538
   Note: Reaction included due to orthology and bidirectional BLAST with S. cerevisiae gene, added by getModelFromHomology

17. NAD diphosphatase, EC 3.6.1.22
   5174.56 prot_Q6C2F8 [cytoplasm] + H2O [peroxisome] + NAD [peroxisome] → AMP [peroxisome] + 2 H+ [peroxisome] + NMN [peroxisome]
   Genes: YALI0F08283g
   Note: Reaction included due to orthology with S. cerevisiae gene, added by getModelFromHomology

18. NAD kinase, EC 2.7.1.23, 2.7.1.86
   0.033224 prot_Q6C4T0 + ATP + NAD → ADP + H+ + NADP(+)  (cytoplasm)
   Genes: YALI0E23991g
   Evidence: PMID 15978040

19. succinate-semialdehyde dehydrogenase (NADP), EC 1.2.1.16
   0.674779 prot_Q6C0B4 + H2O + NADP(+) + succinic semialdehyde → 2 H+ + NADPH + succinate  (cytoplasm)
   Genes: YALI0F26191g
   Evidence: PMID 11031268
   Note: Reaction included due to bidirectional BLAST with S. cerevisiae gene, added by getModelFromHomology

20. NAD kinase, EC 2.7.1.23, 2.7.1.86
   0.0515372 prot_Q6C4C6 + ATP + NAD → ADP + H+ + NADP(+)  (cytoplasm)
   Genes: YALI0E27874g
   Evidence: PMID 15978040

21. NAD kinase, EC 2.7.1.23, 2.7.1.86
   14.4011 prot_Q6C5H7 [cytoplasm] + ATP [mitochondrion] + NAD [mitochondrion] → ADP [mitochondrion] + H+ [mitochondrion] + NADP(+) [mitochondrion]
   Genes: YALI0E17963g
   Evidence: PMID 15978040

22. NAD kinase, EC 2.7.1.23, 2.7.1.86
   0.033224 prot_Q6C4T0 [cytoplasm] + ATP [mitochondrion] + NAD [mitochondrion] → ADP [mitochondrion] + H+ [mitochondrion] + NADP(+) [mitochondrion]
   Genes: YALI0E23991g
   Evidence: PMID 15978040

23. NAD kinase, EC 2.7.1.23, 2.7.1.86
   0.0515372 prot_Q6C4C6 [cytoplasm] + ATP [mitochondrion] + NAD [mitochondrion] → ADP [mitochondrion] + H+ [mitochondrion] + NADP(+) [mitochondrion]
   Genes: YALI0E27874g
   Evidence: PMID 15978040

24. NAD nucleosidase nuclear, EC 3.5.1.-
   1.57937 prot_Q6CB00 [cytoplasm] + H2O [nucleus] + NAD [nucleus] → ADP-ribose [nucleus] + H+ [nucleus] + nicotinamide [nucleus]
   Genes: YALI0C23034g
   Evidence: PMID 17482543
   Note: Reaction included due to orthology and bidirectional BLAST with S. cerevisiae gene, added by getModelFromHomology

25. NAD nucleosidase nuclear, EC 3.5.1.-
   1.74165 prot_Q6C219 [cytoplasm] + H2O [nucleus] + NAD [nucleus] → ADP-ribose [nucleus] + H+ [nucleus] + nicotinamide [nucleus]
   Genes: YALI0F11583g
   Evidence: PMID 17482543
   Note: Reaction included due to orthology and bidirectional BLAST with S. cerevisiae gene, added by getModelFromHomology

26. NADH kinase, EC 2.7.1.23, 2.7.1.86
   0.033224 prot_Q6C4T0 + ATP + NADH → ADP + H+ + NADPH  (cytoplasm)
   Genes: YALI0E23991g
   Evidence: PMID 15978040

27. NADH kinase, EC 2.7.1.23, 2.7.1.86
   0.0515372 prot_Q6C4C6 + ATP + NADH → ADP + H+ + NADPH  (cytoplasm)
   Genes: YALI0E27874g
   Evidence: PMID 15978040

28. NADH kinase mitochondrial, EC 2.7.1.23, 2.7.1.86
   0.751363 prot_Q6C5H7 [cytoplasm] + ATP [mitochondrion] + NADH [mitochondrion] → ADP [mitochondrion] + H+ [mitochondrion] + NADPH [mitochondrion]
   Genes: YALI0E17963g
   Evidence: PMID 15978040

29. NADH kinase mitochondrial, EC 2.7.1.23, 2.7.1.86
   0.033224 prot_Q6C4T0 [cytoplasm] + ATP [mitochondrion] + NADH [mitochondrion] → ADP [mitochondrion] + H+ [mitochondrion] + NADPH [mitochondrion]
   Genes: YALI0E23991g
   Evidence: PMID 15978040

30. NADH kinase mitochondrial, EC 2.7.1.23, 2.7.1.86
   0.0515372 prot_Q6C4C6 [cytoplasm] + ATP [mitochondrion] + NADH [mitochondrion] → ADP [mitochondrion] + H+ [mitochondrion] + NADPH [mitochondrion]
   Genes: YALI0E27874g
   Evidence: PMID 15978040

31. NAPRtase, EC 6.3.4.21
   51.1289 prot_Q6CG74 [cytoplasm] + H+ [mitochondrion] + nicotinate [mitochondrion] + PRPP [mitochondrion] → diphosphate [mitochondrion] + nicotinic acid D-ribonucleotide [mitochondrion]
   Genes: YALI0B00220g
   Note: Reaction included due to orthology and bidirectional BLAST with S. cerevisiae gene, added by getModelFromHomology

32. nicotinamide-nucleotide adenylyltransferase, EC 2.7.7.1, 2.7.7.18
   0.274608 prot_Q6C4M1 [cytoplasm] + ATP [nucleus] + H+ [nucleus] + NMN [nucleus] → diphosphate [nucleus] + NAD [nucleus]
   Genes: YALI0E25652g
   Evidence: PMID 15078171
   Note: Reaction included due to orthology and bidirectional BLAST with S. cerevisiae gene, added by getModelFromHomology

33. nicotinate-nucleotide diphosphorylase (carboxylating), EC 2.4.2.19
   1.46968 prot_Q6C6R1 + 2 H+ + PRPP + quinolinate → CO2 + diphosphate + nicotinic acid D-ribonucleotide  (cytoplasm)
   Genes: YALI0E07073g
   Note: Reaction included due to bidirectional BLAST with S. cerevisiae gene, added by getModelFromHomology

34. nicotinate-nucleotide diphosphorylase (carboxylating), EC 2.4.2.19
   1.46968 prot_Q6C6R1 [cytoplasm] + 2 H+ [mitochondrion] + PRPP [mitochondrion] + quinolinate [mitochondrion] → CO2 [mitochondrion] + diphosphate [mitochondrion] + nicotinic acid D-ribonucleotide [mitochondrion]
   Genes: YALI0E07073g
   Note: Reaction included due to bidirectional BLAST with S. cerevisiae gene, added by getModelFromHomology

35. NAD synthase, EC 6.3.5.1
   3.43316 prot_Q6CGE0 [cytoplasm] + ATP [nucleus] + deamido-NAD(+) [nucleus] + H2O [nucleus] + L-glutamine [nucleus] → AMP [nucleus] + diphosphate [nucleus] + H+ [nucleus] + L-glutamate [nucleus] + NAD [nucleus]
   Genes: YALI0A20108g
   Evidence: PMID 12771147
   Note: Reaction included due to orthology and bidirectional BLAST with S. cerevisiae gene, added by getModelFromHomology

36. NAD synthase (reversible), EC 6.3.5.1
   3.43316 prot_Q6CGE0 [cytoplasm] + AMP [nucleus] + diphosphate [nucleus] + H+ [nucleus] + L-glutamate [nucleus] + NAD [nucleus] → ATP [nucleus] + deamido-NAD(+) [nucleus] + H2O [nucleus] + L-glutamine [nucleus]
   Genes: YALI0A20108g
   Evidence: PMID 12771147
   Note: Reaction included due to orthology and bidirectional BLAST with S. cerevisiae gene, added by getModelFromHomology

37. nicotinamidase, EC 3.5.1.19
   1.62288 prot_Q6CG92 + H2O + nicotinamide → ammonium + nicotinate  (cytoplasm)
   Genes: YALI0A21153g
   Note: Reaction included due to orthology and bidirectional BLAST with S. cerevisiae gene, added by getModelFromHomology

38. nicotinamide-nucleotide adenylyltransferase, EC 2.7.7.1, 2.7.7.18
   0.274608 prot_Q6C4M1 + ATP + H+ + NMN → diphosphate + NAD  (cytoplasm)
   Genes: YALI0E25652g
   Evidence: PMID 15078171
   Note: Reaction included due to orthology and bidirectional BLAST with S. cerevisiae gene, added by getModelFromHomology

39. purine-nucleoside phosphorylase, EC 2.4.2.1, 2.4.2.28, 3.2.2.3
   0.0779856 prot_Q6BZX6 + 0.0876981 prot_Q6C307 + 0.0839544 prot_Q6CES3 + nicotinamide ribose + phosphate → alpha-D-ribose 1-phosphate + H+ + nicotinamide  (cytoplasm)
   Genes: YALI0F03597g and YALI0B13420g and YALI0F30129g
   Evidence: PMID 17482543
   Note: Reaction included due to orthology and bidirectional BLAST with S. cerevisiae gene, added by getModelFromHomology

40. guanosine phosphorylase, EC 2.4.2.1
   0.0101132 prot_Q6BZX6 [cytoplasm] + guanosine [mitochondrion] + phosphate [mitochondrion] → alpha-D-ribose 1-phosphate [mitochondrion] + guanine [mitochondrion]
   Genes: YALI0F30129g
   Evidence: PMID 23670538
   Note: Reaction included due to orthology and bidirectional BLAST with S. cerevisiae gene, added by getModelFromHomology

41. guanosine phosphorylase (reversible), EC 2.4.2.1
   0.0560707 prot_Q6BZX6 [cytoplasm] + alpha-D-ribose 1-phosphate [mitochondrion] + guanine [mitochondrion] → guanosine [mitochondrion] + phosphate [mitochondrion]
   Genes: YALI0F30129g
   Evidence: PMID 23670538
   Note: Reaction included due to orthology and bidirectional BLAST with S. cerevisiae gene, added by getModelFromHomology

42. ribosylnicotinamide kinase, EC 2.7.1.173, 2.7.1.22
   4.79804 prot_Q6CEL5 + ATP + nicotinamide ribose → ADP + H+ + NMN  (cytoplasm)
   Genes: YALI0B14729g
   Evidence: PMID 15137942
   Note: Reaction included due to orthology with S. cerevisiae gene, added by getModelFromHomology

43. nucleotidase (NMN), EC 3.1.3.5
   0.0136684 prot_Q6CHJ3 + H2O + NMN → nicotinamide ribose + phosphate  (cytoplasm)
   Genes: YALI0A08217g
   Note: Reaction curated by previous model reconstruction (iNL895, iYL619_PCP, etc.)

44. nucleotidase (NMN), EC 3.1.3.5
   0.0138236 prot_Q6CBD2 + H2O + NMN → nicotinamide ribose + phosphate  (cytoplasm)
   Genes: YALI0C19866g
   Note: Reaction curated by previous model reconstruction (iNL895, iYL619_PCP, etc.)

Subsystem: Nicotinate and nicotinamide metabolism